AGORA2 Mobiluncus mulieris ATCC 35243: Purine catabolism
Organism: Mobiluncus mulieris ATCC 35243
8 reactions and 6 genes.
Reactions are grouped by the subsystem they have in other AGORA2 strains.

1. 5aizc decarboxylase (5AIZCDC), EC 4.1.1.21
   5-amino-1-(5-phospho-D-ribosyl)imidazole-4-carboxylate + H+ => 5-amino-1-(5-phospho-D-ribosyl)imidazole + CO2  (cytoplasm)
   Genes: (HMPREF0577_RS00450 and HMPREF0577_RS00445) or HMPREF0577_RS00445 or HMPREF0577_RS00450

2. Adenosine Deaminase (ADA), EC 3.5.4.4
   Adenosine + H2O + H+ => Inosine + Ammonium  (cytoplasm)
   Genes: HMPREF0577_RS00320

3. Purine-Nucleoside Phosphorylase (Inosine) (PUNP5), EC 2.4.2.1, 2.4.2.15
   Inosine + phosphate <=> Hypoxanthine + alpha-D-Ribose 1-phosphate  (cytoplasm)
   Genes: HMPREF0577_RS03475 or HMPREF0577_RS04955

4. Purine-Nucleoside Phosphorylase (Deoxyinosine) (PUNP6), EC 2.4.2.1, 2.4.2.4
   Deoxyinosine + phosphate <=> 2-Deoxy-D-ribose 1-phosphate + Hypoxanthine  (cytoplasm)
   Genes: HMPREF0577_RS03475 or HMPREF0577_RS04955

5. Purine-Nucleoside Phosphorylase (Deoxyadenosine) (PUNP2), EC 2.4.2.1
   2-deoxyadenosine + phosphate <=> 2-Deoxy-D-ribose 1-phosphate + Adenine  (cytoplasm)
   Genes: HMPREF0577_RS03475 or HMPREF0577_RS04955

6. Purine-Nucleoside Phosphorylase (Deoxyguanosine) (PUNP4), EC 2.4.2.1, 2.4.2.4
   Deoxyguanosine + phosphate <=> 2-Deoxy-D-ribose 1-phosphate + Guanine  (cytoplasm)
   Genes: HMPREF0577_RS04955 or HMPREF0577_RS03475

7. Purine-Nucleoside Phosphorylase (Guanosine) (PUNP3), EC 2.4.2.1, 2.4.2.15
   Guanosine + phosphate <=> Guanine + alpha-D-Ribose 1-phosphate  (cytoplasm)
   Genes: HMPREF0577_RS03475 or HMPREF0577_RS04955

8. Xanthine phosphoribosyltransferase, reversible (XPPTr), EC 2.4.2.22, 2.4.2.8
   Diphosphate + Xanthosine 5-phosphate <=> 5-Phospho-alpha-D-ribose 1-diphosphate + Xanthine  (cytoplasm)
   Genes: HMPREF0577_RS07425

Genes: HMPREF0577_RS00450, HMPREF0577_RS00445, HMPREF0577_RS00320, HMPREF0577_RS03475, HMPREF0577_RS04955, HMPREF0577_RS07425